Phycisphaera-mikurensis (paromita98/RECONSTRUCTION-OF-GENOME-SCALE-METABOLIC-MODEL): p-cymene degradation to p-cumate
Organism: Phycisphaera mikurensis
5 reactions and 2 genes.

reaction | equation | compartment | EC | gene rule | PMID
rxn01032_c0: Benzaldehyde:NAD+ oxidoreductase | H2O + NAD + Benzaldehyde ⇌ 2 H+ + NADH + Benzoate | cytosol | 1.2.1.28 | NC_017080_1_3040676_3042100 | -
rxn01918_c0: Gentisate aldehyde:NAD+ oxidoreductase | H2O + NAD + Gentisate aldehyde ⇌ 2 H+ + NADH + Gentisate | cytosol | 1.2.1.29 | NC_017080_1_3040676_3042100 | -
rxn01943_c0: 4-Hydroxyphenylacetaldehyde:NAD+ oxidoreductase | H2O + NAD + 4-Hydroxyphenylacetaldehyde ⇌ 2 H+ + NADH + 4-Hydroxyphenylacetate | cytosol | 1.2.1.29 | NC_017080_1_1053940_1055418 or NC_017080_1_3040676_3042100 | -
rxn02364_c0: 3,4-Dihydroxyphenylacetaldehyde:NAD+ oxidoreductase | H2O + NAD + Protocatechuatealdehyde ⇌ 2 H+ + NADH + Homoprotocatechuate | cytosol | 1.2.1.3, 1.1.1.70 | NC_017080_1_3040676_3042100 | -
rxn03550_c0: p-cumic aldehyde:NAD+ oxidoreductase | H2O + NAD + Cuminaldehyde ⇌ 2 H+ + NADH + p-Cumate | cytosol | 1.2.1.29 | NC_017080_1_3040676_3042100 | -

Genes: NC_017080_1_3040676_3042100, NC_017080_1_1053940_1055418